One subsystem of iGR385 (RLChang-Lab/iGR384-LGG), a genome-scale metabolic model of an organism or community that the file does not name: 269 reactions and 56 genes.

1. Dihydoorotic acid dehydrogenase  irreversible, EC 1.3.99.11
   (S)-Dihydroorotate + O2 -> Hydrogen peroxide + Orotate  (cytosol)

2. Galactose-1-Phosphate Uridylyltransferase, EC 2.7.7.10, 2.7.7.64
   (2R,3R,4S,5R,6R)-3,4,5-trihydroxy-6-(hydroxymethyl)oxan-2-yl phosphate + H+ + UTP <-> Diphosphate + UDPgalactose  (cytosol)
   Genes: A0A7S7JGQ3

3. maltose transport via ABC system, EC 3.6.3.19
   ATP [cytosol] + H2O [cytosol] + Maltose [extracellular] -> ADP [cytosol] + H+ [cytosol] + Maltose [cytosol] + Phosphate [cytosol]
   Genes: A0A809MWF3

4. Alpha glucosidase, EC 3.2.1.20
   H2O + Maltose -> 2 D-glucose  (cytosol)
   Genes: A0A7S7FR98

5. hydrogen peroxide reductase (thioredoxin), EC 1.11.1.15, 1.11.1.16
   Hydrogen peroxide + Reduced thioredoxin -> 2 H2O + Oxidized thioredoxin  (cytosol)

6. Tetrahydrodipicolinate acetyltransferase, EC 2.3.1.-, 2.3.1.89
   Acetyl-CoA + H2O + 2,3,4,5-Tetrahydrodipicolinate <-> N Acetyl L 2 amino 6 oxopimelate + CoA  (cytosol)
   Genes: A0A830Q8X8

7. CTP synthase  NH3, EC 6.3.4.2
   Ammonium + ATP + UTP -> ADP + CTP + 2 H+ + Phosphate  (cytosol)
   Note: edited version of an AGORA reaction

8. Butyryl acyl carrier proteinmalonyl acyl carrier proteinC acyltransferase decarboxylating
   ﻿Butyryl-ACP (n-C4:0ACP) + H+ + Malonyl-[acyl-carrier protein] -> 3 Oxodecanoyl acyl carrier protein + Acyl carrier Protein + CO2  (cytosol)

9. Octanoyl acyl carrier proteinmalonyl acyl carrier protein C acyltransferase decarboxylating
   H+ + Malonyl-[acyl-carrier protein] + Octanoyl acyl carrier protein <-> 3 Oxodecanoyl acyl carrier protein + Acyl carrier Protein + CO2  (cytosol)

10. 3R 3 Hydroxydecanoyl acyl carrier proteinNADP oxidoreductase
   3R 3 Hydroxydecanoyl acyl carrier protein + NADP+ <-> 3 Oxodecanoyl acyl carrier protein + H+ + NADPH  (cytosol)
   Genes: A0A7S7FQ85
   Note: fatty acid synthesis is not well characterized in LGG, so this reaction relies purely on use of annotation

11. Tetradecanoyl acyl carrier proteinmalonyl acyl carrier protein C acyltransferase
   H+ + Malonyl-[acyl-carrier protein] + ﻿cis-tetradec-7-enoyl-[acyl-carrier protein] (n-C14:1) -> 3 Oxohexadecanoyl acp + Acyl carrier Protein + CO2  (cytosol)

12. 3R 3 Hydroxypalmitoyl acyl carrier proteinNADP oxidoreductase
   3R 3 Hydroxypalmitoyl acyl carrier protein + NADP+ <-> 3 Oxohexadecanoyl acp + H+ + NADPH  (cytosol)
   Genes: A0A7S7FQ85
   Note: fatty acid synthesis is not well characterized in LGG, so this reaction relies purely on use of annotation

13. Uridylate kinase (dUMP), EC 2.7.4.13, 2.7.4.4, 2.7.4.9
   ATP + DUMP <-> ADP + DUDP  (cytosol)
   Genes: A0A7S7FRZ9
   Note: edited version of an AGORA reaction

14. Acetolactate decarboxylase, EC 4.1.1.5
   (S)-2-Acetolactate + H+ -> R Acetoin + CO2  (cytosol)
   Genes: C7TDV0

15. Adenylate kinase (Inorganic triphosphate), EC 2.7.4.3
   AMP + Inorganic triphosphate <-> ADP + Diphosphate  (cytosol)
   Genes: A0A7S7JI47

16. Diaminopimelate decarboxylase, EC 4.1.1.20
   Meso-2,6-Diaminoheptanedioate + H+ <-> CO2 + L-Lysine  (cytosol)
   Genes: A0A809NFL7

17. Lysyl tRNA synthetase
   ATP + L-Lysine + TRNA(Lys) -> AMP + H+ + L-Lysine-tRNA (Lys) + Diphosphate  (cytosol)
   Genes: A0A809NGZ9

18. Lysylphosphatidyl glycerol synthetase L rhamnosus
   L-Lysine-tRNA (Lys) + Phosphatidylglycerol L rhamnosus -> 1 lysyl phosphatidyl glycerol L rhamnosus + TRNA(Lys)  (cytosol)
   Genes: A0A7S7JH44 or C7TCL3

19. Deoxyribokinase, EC 2.7.1.15
   ATP + Deoxyribose <-> 2-Deoxy-D-ribose 5-phosphate + ADP + H+  (cytosol)
   Genes: A0A7S7FN46

20. Aldose 1 epimerase
   Beta D-Galactose <-> Alpha D galactose  (cytosol)
   Genes: A0A809N3N5

21. Gluconokinase, EC 2.7.1.12
   ATP + D Gluconate -> 6-Phospho-D-gluconate + ADP + H+  (cytosol)
   Genes: A0A7S7FSK8

22. HCO3 equilibration reaction, EC 4.2.1.1
   H+ + Bicarbonate -> CO2 + H2O  (cytosol)
   Genes: A0A809N5C7

23. Hydroxymethylglutaryl CoA synthase, EC 2.3.3.10
   Acetoacetyl-CoA + Acetyl-CoA + H2O <-> CoA + H+ + Hydroxymethylglutaryl CoA  (cytosol)
   Genes: A0A7S7FPX0

24. Histidinol phosphate transaminase, EC 2.6.1.9
   2-Oxoglutarate + H+ + L-Histidinol phosphate <-> L-Glutamate + 3-(Imidazol-4-yl)-2-oxopropyl phosphate  (cytosol)
   Genes: A0A7S7FP03
   Note: fatty acid synthesis is not well characterized in LGG, so this reaction relies purely on use of annotation

25. Phosphoribosylformylglycinamidine synthase, EC 6.3.5.3
   ATP + N2-Formyl-N1-(5-phospho-D-ribosyl)glycinamide + L-Glutamine + H2O <-> ADP + 2-(Formamido)-N1-(5-phospho-D-ribosyl)acetamidine + L-Glutamate + 2 H+ + Phosphate  (cytosol)
   Genes: A0A7S7JHH4 or A0A809MYR1 or A0A7S7FPW1

26. Phosphoribosylaminoimidazole synthetase, EC 6.3.3.1
   ATP + 2-(Formamido)-N1-(5-phospho-D-ribosyl)acetamidine -> ADP + 5-amino-1-(5-phospho-D-ribosyl)imidazole + H+ + Phosphate  (cytosol)
   Genes: A0A7S7JHQ3

27. Tryptophan transaminase, EC 2.6.1.27
   2-Oxoglutarate + L-Tryptophan <-> L-Glutamate + indole-3-pyruvate  (cytosol)
   Genes: A0A7S7FP03 or A0A7S7JHC6

28. Imidazole glycerol 3 phosphate synthase, EC 2.4.2.-, 4.1.3.-
   L-Glutamine + 5-(5-phospho-1-deoxyribulos-1-ylamino)methylideneamino-1-(5-phosphoribosyl)imidazole-4-carboxamide -> 5-Amino-1-(5-Phospho-D-ribosyl)imidazole-4-carboxamide + D-erythro-1-(Imidazol-4-yl)glycerol 3-phosphate + L-Glutamate + 2 H+  (cytosol)
   Genes: A0A7S7FLX1 or A0A7S7FLT8

29. Decanoyl acyl carrier proteinmalonyl acyl carrier protein C acyltransferase
   Decanoyl acyl carrier protein + H+ + Malonyl-[acyl-carrier protein] -> 3 Oxododecanoyl acyl carrier protein + Acyl carrier Protein + CO2  (cytosol)
   Note: fatty acid synthesis is not well characterized in LGG, so this reaction relies purely on use of annotation

30. 3R 3 Hydroxydodecanoyl acyl carrier proteinNADP oxidoreductase
   3 Hydroxydodecanoyl acyl carrier protein + NADP+ <-> 3 Oxododecanoyl acyl carrier protein + H+ + NADPH  (cytosol)
   Genes: A0A7S7FQ85
   Note: fatty acid synthesis is not well characterized in LGG, so this reaction relies purely on use of annotation

31. Dodecanoyl acyl carrier proteinmalonyl acyl carrier protein C acyltransferase
   Dodecanoyl acyl carrier protein + H+ + Malonyl-[acyl-carrier protein] -> 3 Oxotetradecanoyl acyl carrier protein + Acyl carrier Protein + CO2  (cytosol)
   Note: fatty acid synthesis is not well characterized in LGG, so this reaction relies purely on use of annotation

32. 3R 3 Hydroxytetradecanoyl acyl carrier proteinNADP oxidoreductase
   3R 3 Hydroxytetradecanoyl acyl carrier protein + NADP+ <-> 3 Oxotetradecanoyl acyl carrier protein + H+ + NADPH  (cytosol)
   Genes: A0A7S7FQ85
   Note: fatty acid synthesis is not well characterized in LGG, so this reaction relies purely on use of annotation

33. 3 oxoacyl acyl carrier protein synthase n C140, EC 3.5.4.19
   H2O + H+ + 1-(5-Phosphoribosyl)-AMP -> 1-(5-Phosphoribosyl)-5-(5-phosphoribosylamino)methylideneaminoimidazole-4-carboxamide  (cytosol)
   Genes: A0A7S7FP62

34. Uridine kinase (ITP:Uridine), EC 2.7.1.48
   ITP + Uridine -> H+ + IDP + UMP  (cytosol)
   Genes: A0A7S7FPJ0

35. Alanyl-tRNA synthetase
   L-Alanine + ATP + TRNA(Ala) -> L-Alanyl-tRNA(Ala) + AMP + H+ + Diphosphate  (cytosol)
   Genes: C7TAL9

36. L-arginine transport via ABC system, EC 3.6.3.21
   L-Arginine [extracellular] + ATP [cytosol] + H2O [cytosol] -> ADP [cytosol] + L-Arginine [cytosol] + H+ [cytosol] + Phosphate [cytosol]
   Genes: A0A7S7JH75 or A0A809N8T4 or A0A7S7FLY3

37. Asparaginyl tRNA synthetase, EC 6.1.1.22
   L-Asparagine + ATP + TRNA(Asn) -> AMP + L-Asparaginyl-tRNA(Asn) + H+ + Diphosphate  (cytosol)
   Genes: A0A7S7JHA5

38. Aspartate racemase, EC 5.1.1.13
   L-Aspartate <-> D-Aspartate  (cytosol)
   Genes: A0A7S7FM57

39. Butyryl acyl carrier protein malonyl CoA C acyltransferase
   ﻿Butyryl-ACP (n-C4:0ACP) + NAD+ <-> But 2 enoyl acyl carrier protein + H+ + NADH  (cytosol)
   Genes: A0A809NFD8
   Note: fatty acid synthesis is not well characterized in LGG, so this reaction relies purely on use of annotation

40. 3R 3 Hydroxybutanoyl acyl carrier protein hydro lyase
   3R 3 Hydroxybutanoyl acyl carrier protein <-> But 2 enoyl acyl carrier protein + H2O  (cytosol)
   Genes: A0A7S7JH44 or C7TCL3
   Note: fatty acid synthesis is not well characterized in LGG, so this reaction relies purely on use of annotation

41. Cysteinyl-tRNA synthetase
   ATP + L-Cysteine + TRNA(Cys) -> AMP + L-Cysteinyl-tRNA(Cys) + H+ + Diphosphate  (cytosol)
   Genes: A0A7S7FQK1

42. Dodecanoyl acyl carrier protein malonyl CoA C acyltransferase
   Dodecanoyl acyl carrier protein + NAD+ <-> Trans Dodec 2 enoyl acyl carrier protein + H+ + NADH  (cytosol)
   Genes: A0A809NFD8
   Note: fatty acid synthesis is not well characterized in LGG, so this reaction relies purely on use of annotation

43. 3R 3 Hydroxybutanoyl acyl carrier protein hydro lyase
   3 Hydroxydodecanoyl acyl carrier protein <-> Trans Dodec 2 enoyl acyl carrier protein + H2O  (cytosol)
   Genes: A0A7S7JH44 or C7TCL3
   Note: fatty acid synthesis is not well characterized in LGG, so this reaction relies purely on use of annotation

44. Decanoyl acyl carrier protein malonyl CoA C acyltransferase
   Decanoyl acyl carrier protein + NAD+ <-> Trans Dec 2 enoyl acyl carrier protein + H+ + NADH  (cytosol)
   Genes: A0A809NFD8
   Note: fatty acid synthesis is not well characterized in LGG, so this reaction relies purely on use of annotation

45. 3R 3 Hydroxybutanoyl acyl carrier protein hydro lyase
   3R 3 Hydroxydecanoyl acyl carrier protein <-> Trans Dec 2 enoyl acyl carrier protein + H2O  (cytosol)
   Genes: A0A7S7JH44 or C7TCL3
   Note: fatty acid synthesis is not well characterized in LGG, so this reaction relies purely on use of annotation

46. Glycyl tRNA synthetase
   ATP + Glycine + TRNA(Gly) -> AMP + Glycyl-tRNA(Gly) + H+ + Diphosphate  (cytosol)
   Genes: A0A7S7JH44 or C7TCL3

47. Glutathione peridoxase, EC 1.11.1.9
   2 Reduced glutathione + Hydrogen peroxide -> Oxidized glutathione + 2 H2O  (cytosol)
   Genes: A0A7S7JGQ8

48. 3R 3 Hydroxybutanoyl acyl carrier proteinNADP oxidoreductase
   3R 3 Hydroxybutanoyl acyl carrier protein + NADP+ <-> Acetoacetyl acyl carrier protein + H+ + NADPH  (cytosol)
   Genes: A0A7S7FQ85
   Note: fatty acid synthesis is not well characterized in LGG, so this reaction relies purely on use of annotation

49. Hexadecanoyl acyl carrier proteinmalonyl CoA C acyltransferase
   ﻿cis-hexadec-9-enoyl-[acyl-carrier protein] (n-C16:1) + NAD+ <-> Trans Hexadec 2 enoyl acyl carrier protein + H+ + NADH  (cytosol)
   Genes: A0A809NFD8
   Note: fatty acid synthesis is not well characterized in LGG, so this reaction relies purely on use of annotation

50. 3R 3 Hydroxypalmitoyl acyl carrier protein hydro lyase
   3R 3 Hydroxypalmitoyl acyl carrier protein <-> Trans Hexadec 2 enoyl acyl carrier protein + H2O  (cytosol)
   Genes: A0A7S7JH44 or C7TCL3
   Note: fatty acid synthesis is not well characterized in LGG, so this reaction relies purely on use of annotation

51. Hexanoyl acyl carrier proteinmalonyl CoA C acyltransferase
   Hexanoyl acyl carrier protein + NAD+ <-> Trans Hex 2 enoyl acp + H+ + NADH  (cytosol)
   Genes: A0A809NFD8
   Note: fatty acid synthesis is not well characterized in LGG, so this reaction relies purely on use of annotation

52. 3R 3 Hydroxybutanoyl acyl carrier protein hydro lyase
   3 Hydroxyhexanoyl acp <-> Trans Hex 2 enoyl acp + H2O  (cytosol)
   Genes: A0A7S7JH44 or C7TCL3
   Note: fatty acid synthesis is not well characterized in LGG, so this reaction relies purely on use of annotation

53. 3R 3 Hydroxyhexanoyl acyl carrier proteinNADP oxidoreductase
   3 Hydroxyhexanoyl acp + NADP+ <-> 3 Oxohexanoyl acyl carrier protein + H+ + NADPH  (cytosol)
   Genes: A0A7S7FQ85
   Note: fatty acid synthesis is not well characterized in LGG, so this reaction relies purely on use of annotation

54. Histidyl tRNA synthetase
   ATP + L-Histidine + TRNA(His) -> AMP + H+ + L-Histidyl-tRNA(His) + Diphosphate  (cytosol)
   Genes: A0A7S7FP86

55. 3R 3 Hydroxybutanoyl acyl carrier protein hydro lyase
   3 Hydroxyoctanoyl acyl carrier protein <-> Trans Oct 2 enoyl acp + H2O  (cytosol)
   Genes: A0A7S7JH44 or C7TCL3
   Note: fatty acid synthesis is not well characterized in LGG, so this reaction relies purely on use of annotation

56. Octanoyl acyl carrier protein malonyl CoA C acyltransferase
   NAD+ + Octanoyl acyl carrier protein <-> Trans Oct 2 enoyl acp + H+ + NADH  (cytosol)
   Genes: A0A809NFD8
   Note: fatty acid synthesis is not well characterized in LGG, so this reaction relies purely on use of annotation

57. 3R 3 Hydroxyoctanoyl acyl carrier proteinNADP oxidoreductase
   3 Hydroxyoctanoyl acyl carrier protein + NADP+ <-> 3 Oxooctanoyl acyl carrier protein + H+ + NADPH  (cytosol)
   Genes: A0A7S7FQ85
   Note: fatty acid synthesis is not well characterized in LGG, so this reaction relies purely on use of annotation

58. 3R 3 Hydroxypalmitoyl acyl carrier protein hydro lyase
   3R 3 Hydroxytetradecanoyl acyl carrier protein <-> Trans Tetradec 2 enoyl acyl carrier protein + H2O  (cytosol)
   Genes: A0A7S7JH44 or C7TCL3
   Note: fatty acid synthesis is not well characterized in LGG, so this reaction relies purely on use of annotation

59. Tetradecanoyl acyl carrier protein malonyl CoA C acyltransferase
   NAD+ + ﻿cis-tetradec-7-enoyl-[acyl-carrier protein] (n-C14:1) <-> Trans Tetradec 2 enoyl acyl carrier protein + H+ + NADH  (cytosol)
   Genes: A0A809NFD8
   Note: fatty acid synthesis is not well characterized in LGG, so this reaction relies purely on use of annotation

60. Beta ketoacyl ACP synthase III
   Acetyl-CoA + H+ + Malonyl-[acyl-carrier protein] -> Acetoacetyl acyl carrier protein + CO2 + CoA  (cytosol)
   Genes: A0A7S7JHU3
   Note: fatty acid synthesis is not well characterized in LGG, so this reaction relies purely on use of annotation

61. Hexadecanoyl acyl carrier proteinmalonyl acyl carrier protein C acyltransferase
   H+ + ﻿cis-hexadec-9-enoyl-[acyl-carrier protein] (n-C16:1) + Malonyl-[acyl-carrier protein] -> 3 Oxooctadecanoyl acp + Acyl carrier Protein + CO2  (cytosol)
   Genes: A0A809NCX4
   Note: fatty acid synthesis is not well characterized in LGG, so this reaction relies purely on use of annotation

62. 3R 3 Hydroxyoctadecanoyl acyl carrier proteinNADP oxidoreductase
   3 Oxooctadecanoyl acp + H+ + NADPH -> 3R 3 Hydroxyoctadecanoyl acyl carrier protein + NADP+  (cytosol)
   Genes: A0A7S7FQ85

63. 3R 3 Hydroxyoctadecanoyl acyl carrier protein hydro lyase
   3R 3 Hydroxyoctadecanoyl acyl carrier protein <-> Trans Octadec 2 enoyl acyl carrier protein + H2O  (cytosol)
   Genes: A0A7S7JH44 or C7TCL3
   Note: fatty acid synthesis is not well characterized in LGG, so this reaction relies purely on use of annotation

64. Octadecanoyl acyl carrier protein malonyl CoA C acyltransferase
   Trans Octadec 2 enoyl acyl carrier protein + H+ + NADH <-> Cis Octadec 2 enoyl acyl carrier protein + NAD+  (cytosol)
   Genes: A0A809NFD8
   Note: fatty acid synthesis is not well characterized in LGG, so this reaction relies purely on use of annotation

65. NADH peroxidase, EC 1.11.1.1
   Hydrogen peroxide + H+ + NADH -> 2 H2O + NAD+  (cytosol)
   Genes: A0A7S7FQU5

66. NADH oxidase, EC 1.6.3.1, 1.6.3.3
   H+ + NADH + O2 -> Hydrogen peroxide + NAD+  (cytosol)

67. B phosphoglucomutase, EC 5.4.2.6
   Beta D Glucose 1 phosphate <-> D-Glucose 6-phosphate  (cytosol)
   Genes: Beta-phosphoglucomutase

68. Glucose 6 phosphate isomerase, EC 5.1.3.15, 5.3.1.9
   D-Glucose 6-phosphate <-> Beta D glucose 6 phosphate  (cytosol)
   Genes: A0A7S7FNF3

69. Phosphatidylglycerol synthase L rhamnosus
   CDPdiacylglycerol (E coli) + Glycerol 3-phosphate -> CMP + H+ + Peptidoglycan polymer (n subunits)  (cytosol)
   Genes: A0A7S7JFU3

70. Phosphatidyl glycerol phosphate phosphatase L rhamnosus
   H2O + Peptidoglycan polymer (n subunits) -> Phosphatidylglycerol L rhamnosus + Phosphate  (cytosol)
   Genes: Phosphoesterase

71. Cardiolipin Synthase L rhamnosus
   2 Phosphatidylglycerol L rhamnosus -> Cardiolipin L rhamnosus + Glycerol  (cytosol)
   Genes: A0A7S7FLX1 or A0A7S7FLT8

72. Phenylalanyl tRNA synthetase
   ATP + L-Phenylalanine + TRNA(Phe) -> AMP + H+ + L-Phenylalanyl-tRNA(Phe) + Diphosphate  (cytosol)
   Genes: A0A7S7JH44 or C7TCL3

73. Prolyl tRNA synthetase
   ATP + L-Proline + TRNA(Pro) -> AMP + H+ + Diphosphate + L-Prolyl-tRNA(Pro)  (cytosol)
   Genes: A0A7S7FPJ5

74. Seryl-tRNA synthetase
   ATP + L-Serine + TRNA(Ser) -> AMP + H+ + Diphosphate + L-Seryl-tRNA(Ser)  (cytosol)
   Genes: A0A7S7FQ03

75. UDP glucosyltransferase monoglucosyl L rhamnosus
   1,2-Diacyl-sn-glycerol + UDPglucose -> 1,2-Diacyl-3-alpha-D-glucosyl-sn-glycerol + H+ + UDP  (cytosol)
   Genes: Glycosyltransferase

76. Pantothenate reversible transport via proton symport
   H+ [extracellular] + (R)-Pantothenate [extracellular] -> H+ [cytosol] + (R)-Pantothenate [cytosol]
   Note: Effect on growth when removed for many forms of DMs. No identified papers regarding use of or mechanism of transfer for extracellular component

77. D-Alanine Transport via Proton Symport
   D-Alanine [extracellular] + H+ [extracellular] <-> D-Alanine [cytosol] + H+ [cytosol]
   Note: Effect on growth when removed for many forms of DMs. No identified papers regarding use of extracellular component

78. L-isoleucine reversible transport via proton symport
   H+ [extracellular] + L-Isoleucine [extracellular] <-> H+ [cytosol] + L-Isoleucine [cytosol]
   Evidence: PMID 8541209
   Note: LGG amino acid auxotrophy in vitro from DM. Degradation significantly increased in mice PMCID: PMC8541209

79. Isoleucyl tRNA synthetase
   ATP + L-Isoleucine + TRNA(Ile) -> AMP + H+ + L-Isoleucyl-tRNA(Ile) + Diphosphate  (cytosol)

80. L-leucine reversible transport via proton symport
   H+ [extracellular] + L-Leucine [extracellular] <-> H+ [cytosol] + L-Leucine [cytosol]
   Evidence: PMID 38509085
   Note: Effect on growth when removed for many forms of DMs. In mouse and in vitro experiments, guanine was reduced ps://doi.org/10.1038/s41522-024-00486-9

81. L-methionine transport via ABC system
   ATP [cytosol] + H2O [cytosol] + L-Methionine [extracellular] -> ADP [cytosol] + H+ [cytosol] + L-Methionine [cytosol] + Phosphate [cytosol]
   Note: Effect on growth when removed for many forms of DMs. No identified papers regarding use of or mechanism of transfer for extracellular component

82. Methionyl tRNA synthetase
   ATP + L-Methionine + TRNA(Met) -> AMP + H+ + L-Methionyl-tRNA (Met) + Diphosphate  (cytosol)
   Genes: A0A7S7JI81

83. L-valine reversible transport via proton symport
   H+ [extracellular] + L-Valine [extracellular] <-> H+ [cytosol] + L-Valine [cytosol]
   Note: Effect on growth when removed for many forms of DMs

84. Zinc transport via ABC system, EC 3.6.3.5
   ATP [cytosol] + H2O [cytosol] + Zinc [extracellular] -> ADP [cytosol] + H+ [cytosol] + Phosphate [cytosol] + Zinc [cytosol]
   Genes: A0A7S7JGB3 and A0A7S7FQN0
   Note: Effect on growth when removed for many forms of DMs

85. Menaquinol oxidase  71 protons
   2 H+ [cytosol] + Menaquinol 7 [cytosol] + 0.5 O2 [cytosol] -> H2O [cytosol] + 2 H+ [extracellular] + Menaquinone 7 [cytosol]
   Genes: (A0A830Q8B2 and A0A830Q8Q8 and A0A809N0Y2 and A0A7S7JHT8) or (A0A809N4Y6 and A0A7S7FQC0 and A0A809N0Y2 and A0A7S7JHT8)

86. NADH dehydrogenase Menaquinone 7 no proton
   H+ + Menaquinone 7 + NADH -> Menaquinol 7 + NAD+  (cytosol)
   Genes: A0A7S7JH44 or C7TCL3

Boundary reactions, extracellular, leaves the system: N-acetyl-D-galactosamine; Alpha-2,6-N-acetylneuraminate-N-acetylgalactosamine; Beta-1,3-N,N-diacetylgalactosamine; Beta-1,3-N-acetylglucosamine-N-acetylgalactosamine; Beta-1,6-N-acetylglucosamine-N-acetylgalactosamine; Core 3; Core 5; Core 6; Core 8; L-fucose; Alpha-1,3-Galactose-N-acetylgalactosamine; Beta-1,3-Galactose-N-acetylgalactosamine; Galacto-N-biose; sialyl-Tn antigen; T antigen (core 1); Tn antigen; O2; Alpha D galactose; N-Acetylmuramate; R Acetoin; Adenosine; D-Alanine; L-alanyl-L-aspartate; L-alanyl-L-glutamine; L-alanyl-L-glutamate; L-alanylglycine; L-alanyl-L-histidine; L-alanyl-L-leucine; L-alanyl-L-threonine; 1-Keto-D-chiro-inositol; L-cysteinylglycine; Cu2+; Deoxyadenosine; Deoxycytidine; Deoxyguanosine; Dihydroxyacetone; Deoxyinosine; 2-deoxy-D-ribose; Fumarate; D-Glucosamine; Glycolaldehyde; D Gluconate; L-Glutamine; Glycyl-L-asparagine; Glycyl-L-aspartate; Glycerol 3-phosphate; Gly-Cys; Glycyl-L-glutamine; Glycyl-L-glutamate; Glycylleucine; Glycyl-L-methionine; Glycylphenylalanine; Glycylproline; Glycyl-L-tyrosine; Reduced glutathione; indole-3-acetate; tryptophol; L-Lactaldehyde; L-Malate; Maltohexaose; maltotriose; L-methionyl-L-alanine; L-Methionine Sulfoxide; (2R,4S)-2-methyl-2,3,3,4-tetrahydroxytetrahydrofuran; Sodium; Nicotinamide; Octadecanoate (n-C18:0); L-Ornithine; Phenyllactate; D-Ribose; L-Rhamnose; D-Sorbitol; D-Tagatose; Thymine; Thymidine; aldehydo-D-xylose; L-Xylulose; Zinc; Acetaldehyde; N-Acetyl-D-glucosamine; Arbutin; Cellobiose; Formate; Beta D-Galactose; Galactitol; Glycerol; Lactose; Maltose; D-Mannose; D-Mannitol; Putrescine; Salicin; Succinate; Sucrose; Trehalose; tryptamine; Acetate; Indole-3-Carboxaldehyde; L-Lactate.

Boundary reactions, cytosol, leaves the system: 4-Hydroxy-benzyl alcohol; Acyl carrier Protein; Acyl-[acyl-carrier protein]; 1,2-Diacyl-sn-glycerol; S-Adenosyl-4-methylthio-2-oxobutanoate; e-Biomass; e-Lipid; e-Protein; methanol.

Boundary reactions, extracellular, both ways: 4-Aminobutanoate; Adenine; L-Alanine; L-Arginine; L-Asparagine; L-Aspartate; Ascorbate; Cobinamide; Cob(I)alamin; Co2+; cytosine; L-Cysteine; Cytidine; Deoxyuridine; Beta-D-fructose; D-glucose; D-Glutamate; L-Glutamate; Guanine; Bicarbonate; L-Histidine; L-Isoleucine; potassium; L-Leucine; L-Lysine; L-Methionine; magnesium; Mn2+; 3-(n-Morpholino)Propanesulfonic Acid; L-Phenylalanine; (R)-Pantothenate; L-Proline; L-Serine; L-Threonine; L-Tryptophan; L-Tyrosine; L-Valine; Biotin; Citrate; CO2; Ethanol; Fe2+; Folate; Glycine; H+; H2O; Myo-Inositol; Nicotinate; Ammonium; Phosphate; Pyridoxal; Riboflavin; Thiamin; Uracil; Xanthine.

Boundary reactions, cytosol, both ways: TRNA(Ala); TRNA(Arg); TRNA(Asn); TRNA(Asp); TRNA(Cys); TRNA(Gln); TRNA (Glu); TRNA(Gly); TRNA(His); TRNA(Ile); TRNA(Leu); TRNA(Lys); TRNA(Met); TRNA(Phe); TRNA(Pro); TRNA(Ser); TRNA(Thr); TRNA(Trp); TRNA(Tyr); TRNA(Val).

Subsystem: Exchange